Metabolic pathways - Acinetobacter dispersus (part 5 of 7)
KEGG pathway ads01100
Organism: Acinetobacter dispersus (Prokaryotes > Bacteria > other Gammaproteobacteria > Acinetobacter)
Derived from the reference map by orthology, which does not show that the pathway is active here.
Only part of this genome's gene assignments is listed here.

Acylglycerol degradation (module M00098, partly present):
2. 1,2-Diacyl-sn-glycerol <=> 1-Acylglycerol. 1,2-Diacyl-sn-glycerol + H2O <=> 1-Acylglycerol + Fatty acid (R02687, EC 3.1.1.3). Catalysed by triacylglycerol lipase: FPL17_03500.
3. 1-Acylglycerol <=> Glycerol. Reaction R01351.

UDP-Glc biosynthesis, Glc => UDP-Glc (module M00549, partly present):
1. alpha-D-Glucose <=> alpha-D-Glucose 6-phosphate. Reaction R01786 or R02189.
2. alpha-D-Glucose 6-phosphate <=> D-Glucose 1-phosphate. D-Glucose 1-phosphate <=> alpha-D-Glucose 6-phosphate (R00959, EC 5.4.2.2). Catalysed by phosphomannomutase / phosphoglucomutase: FPL17_09820.
3. D-Glucose 1-phosphate <=> UDP-glucose. UTP + D-Glucose 1-phosphate <=> Diphosphate + UDP-glucose (R00289, EC 2.7.7.9). Catalysed by UTP--glucose-1-phosphate uridylyltransferase: galU (FPL17_13880).

Dimethylsulfoniopropionate (DMSP) degradation, demethylation pathway, DMSP => methanethiol (module M00990, partly present):
1. S,S-Dimethyl-beta-propiothetin <=> 3-(Methylthio)propanoate. Reaction R10333.
2. 3-(Methylthio)propanoate <=> 3-(Methylthio)propanoyl-CoA. ATP + 3-(Methylthio)propanoate + CoA <=> AMP + Diphosphate + 3-(Methylthio)propanoyl-CoA (R10820, EC 6.2.1.44). Catalysed by 3-(methylthio)propionyl---CoA ligase: FPL17_11205.
3. 3-(Methylthio)propanoyl-CoA <=> 3-(Methylthio)acryloyl-CoA. 3-(Methylthio)propanoyl-CoA + Acceptor <=> 3-(Methylthio)acryloyl-CoA + Reduced acceptor (R11130, EC 1.3.99.41). Catalysed by 3-(methylsulfanyl)propanoyl-CoA dehydrogenase: FPL17_16280, FPL17_17720, FPL17_17725.
4. 3-(Methylthio)acryloyl-CoA <=> Methanethiol + Acetaldehyde. Reaction R10936.

Further reactions:
  (25R)-3alpha,7alpha,12alpha-Trihydroxy-5beta-cholestan-26-oyl-CoA <=> (25S)-3alpha,7alpha,12alpha-Trihydroxy-5beta-cholestan-26-oyl-CoA (R08734, EC 5.1.99.4). Catalysed by alpha-methylacyl-CoA racemase: FPL17_17950.
  (25R)-3alpha,7alpha-Dihydroxy-5beta-cholestanoyl-CoA <=> (25S)-3alpha,7alpha-Dihydroxy-5beta-cholestanoyl-CoA (R08739, EC 5.1.99.4). Catalysed by alpha-methylacyl-CoA racemase: FPL17_17950.
  3-Hydroxypropionyl-CoA <=> Propenoyl-CoA. 3-Hydroxypropionyl-CoA <=> Propenoyl-CoA + H2O (R03045, EC 4.2.1.17). Catalysed by enoyl-CoA hydratase: FPL17_05960, FPL17_13720; 3-hydroxyacyl-CoA dehydrogenase / enoyl-CoA hydratase / 3-hydroxybutyryl-CoA epimerase / enoyl-CoA isomerase: fadB.
  Propanoyl-CoA <=> (S)-Methylmalonyl-CoA. ATP + Propanoyl-CoA + HCO3- <=> ADP + Orthophosphate + (S)-Methylmalonyl-CoA (R01859, EC 6.4.1.3). Catalysed by acetyl-CoA/propionyl-CoA/long-chain acyl-CoA carboxylase, biotin carboxylase, biotin carboxyl carrier protein: FPL17_01605.
  2-Hydroxymuconate <=> gamma-Oxalocrotonate (R03966, EC 5.3.2.6). Catalysed by 4-oxalocrotonate tautomerase: FPL17_16680.
  2-Hydroxy-5-methyl-cis,cis-muconate <=> 2-Oxo-5-methyl-cis-muconate (R05389, EC 5.3.2.6). Catalysed by 4-oxalocrotonate tautomerase: FPL17_16680.
  3-Oxo-OPC8-CoA <=> OPC6-CoA. OPC6-CoA + Acetyl-CoA <=> CoA + 3-Oxo-OPC8-CoA (R07891, EC 2.3.1.16). Catalysed by acetyl-CoA acyltransferase: fadA.
  3-Oxo-OPC6-CoA <=> OPC4-CoA. OPC4-CoA + Acetyl-CoA <=> CoA + 3-Oxo-OPC6-CoA (R07895, EC 2.3.1.16). Catalysed by acetyl-CoA acyltransferase: fadA.
  3-Oxo-OPC4-CoA <=> (+)-7-Isojasmonic acid CoA. (+)-7-Isojasmonic acid CoA + Acetyl-CoA <=> CoA + 3-Oxo-OPC4-CoA (R07899, EC 2.3.1.16). Catalysed by acetyl-CoA acyltransferase: fadA.
  2-Oxoglutarate <=> L-Glutamate. L-Glutamate + NADP+ + H2O <=> 2-Oxoglutarate + Ammonia + NADPH + H+ (R00248, EC 1.4.1.13, 1.4.1.3, 1.4.1.4). Catalysed by glutamate dehydrogenase (NAD(P)+): FPL17_02905, FPL17_08930; glutamate dehydrogenase (NADP+): FPL17_00905; glutamate synthase (NADPH) large chain: gltB (FPL17_15905); glutamate synthase (NADPH) small chain: FPL17_15910.
  D-Erythrose 4-phosphate + Glycerone phosphate <=> Sedoheptulose 1,7-bisphosphate. Sedoheptulose 1,7-bisphosphate <=> Glycerone phosphate + D-Erythrose 4-phosphate (R01829, EC 4.1.2.13). Catalysed by fructose-bisphosphate aldolase, class II: FPL17_04140.
  5'-Methylthioadenosine <=> 5-Methylthio-D-ribose. 5'-Methylthioadenosine + H2O <=> Adenine + 5-Methylthio-D-ribose (R01401, EC 3.2.2.9). Catalysed by adenosylhomocysteine nucleosidase: FPL17_10455, FPL17_14110.
  5'-Methylthioadenosine <=> S-Methyl-5-thio-D-ribose 1-phosphate. 5'-Methylthioadenosine + Orthophosphate <=> Adenine + S-Methyl-5-thio-D-ribose 1-phosphate (R01402, EC 2.4.2.28). Catalysed by purine-nucleoside/S-methyl-5'-thioadenosine phosphorylase / adenosine deaminase: pgeF.
  4-Methylthio-2-oxobutanoic acid <=> L-Methionine. 4-Methylthio-2-oxobutanoic acid + L-Glutamate <=> L-Methionine + 2-Oxoglutarate (R07396, EC 2.6.1.57). Catalysed by aromatic-amino-acid transaminase: FPL17_13835.
  5-Oxopentanoate <=> Glutarate. 5-Oxopentanoate + NAD+ + H2O <=> Glutarate + NADH + H+ (R02401, EC 1.2.1.20). Catalysed by succinate-semialdehyde dehydrogenase / glutarate-semialdehyde dehydrogenase: FPL17_02505, FPL17_02695.
  Glutaryl-CoA <=> Crotonoyl-CoA. Glutaryl-CoA + Electron-transferring flavoprotein <=> Crotonoyl-CoA + Reduced electron-transferring flavoprotein + CO2 (R02488, EC 1.3.8.6). Catalysed by glutaryl-CoA dehydrogenase: FPL17_13350.
  Hydroxypyruvate <=> D-Glycerate. D-Glycerate + NAD+ <=> Hydroxypyruvate + NADH + H+ (R01388, EC 1.1.1.81). Catalysed by glyoxylate/hydroxypyruvate/2-ketogluconate reductase: FPL17_01735.
  D-Glycerate <=> 2-Phospho-D-glycerate. D-Glycerate + ATP <=> 2-Phospho-D-glycerate + ADP (R08572, EC 2.7.1.165). Catalysed by glycerate 2-kinase: FPL17_08245.
  2-Phosphoglycolate <=> Glycolate. 2-Phosphoglycolate + H2O <=> Glycolate + Orthophosphate (R01334, EC 3.1.3.18). Catalysed by phosphoglycolate phosphatase: FPL17_10110, FPL17_12175, FPL17_12855.
  Hydroxypyruvate <=> D-Glycerate. D-Glycerate + NADP+ <=> Hydroxypyruvate + NADPH + H+ (R01392, EC 1.1.1.79, 1.1.1.81). Catalysed by glyoxylate/hydroxypyruvate/2-ketogluconate reductase: FPL17_01735.
  Glycine <=> Ammonia. Glycine + Tetrahydrofolate + NAD+ <=> 5,10-Methylenetetrahydrofolate + Ammonia + CO2 + NADH + H+ (R01221, EC 1.4.1.27). Catalysed by dihydrolipoyl dehydrogenase: lpdA; glycine cleavage system H protein: gcvH (FPL17_06745).
  Uridine <=> alpha-D-Ribose 1-phosphate. Uridine + Orthophosphate <=> Uracil + alpha-D-Ribose 1-phosphate (R01876, EC 2.4.2.2). Catalysed by purine/pyrimidine-nucleoside phosphorylase: FPL17_12610.
  D-Ribulose 1-phosphate <=> Glycerone phosphate. D-Ribulose 1-phosphate <=> Glycerone phosphate + Glycolaldehyde (R12696, EC 4.1.2.17). Catalysed by L-fuculose-phosphate aldolase: FPL17_09330.
  Demethylmenaquinol <=> Menaquinol. Demethylmenaquinol + S-Adenosyl-L-methionine <=> Menaquinol + S-Adenosyl-L-homocysteine (R09736, EC 2.1.1.163). Catalysed by demethylmenaquinone methyltransferase / 2-methoxy-6-polyprenyl-1,4-benzoquinol methylase: ubiE.
  p-Tolualdehyde <=> Toluate. p-Tolualdehyde + NADP+ + H2O <=> Toluate + NADPH + H+ (R05289, EC 1.2.1.28). Catalysed by benzaldehyde dehydrogenase (NAD): FPL17_05925.
  2-Methylbenzaldehyde <=> o-Toluate. 2-Methylbenzaldehyde + NADP+ + H2O <=> o-Toluate + NADPH + H+ (R05663, EC 1.2.1.28). Catalysed by benzaldehyde dehydrogenase (NAD): FPL17_05925.
  3-Methylbenzaldehyde <=> m-Methylbenzoate. 3-Methylbenzaldehyde + NADP+ + H2O <=> m-Methylbenzoate + NADPH + H+ (R05664, EC 1.2.1.28). Catalysed by benzaldehyde dehydrogenase (NAD): FPL17_05925.
  Coproporphyrin III <=> Fe-coproporphyrin III. Fe-coproporphyrin III + 2 H+ <=> Coproporphyrin III + Fe2+ (R11329, EC 4.99.1.9). Catalysed by protoporphyrin/coproporphyrin ferrochelatase: FPL17_12300.
  D-Mannose 6-phosphate <=> D-Mannose 1-phosphate (R01818, EC 5.4.2.8). Catalysed by phosphomannomutase: FPL17_13860; phosphomannomutase / phosphoglucomutase: FPL17_09820.
  Oxaloacetate <=> L-Aspartate. L-Aspartate + 2-Oxoglutarate <=> Oxaloacetate + L-Glutamate (R00355, EC 2.6.1.1). Catalysed by aspartate aminotransferase: FPL17_01245.
  Pyruvate <=> L-Alanine. L-Alanine + 2-Oxoglutarate <=> Pyruvate + L-Glutamate (R00258, EC 2.6.1.2). Catalysed by alanine-synthesizing transaminase: FPL17_07145.
  N-Acetyl-L-citrulline <=> L-Citrulline. N-Acetyl-L-citrulline + H2O <=> Acetate + L-Citrulline (R09107, EC 3.5.1.16). Catalysed by acetylornithine deacetylase: argE.
  Anthraniloyl-CoA <=> 2-Methylquinolin-4-ol. Anthraniloyl-CoA + 2 Malonyl-CoA <=> 2-Methylquinolin-4-ol + 3 CO2 + 3 CoA (R12049, EC 2.3.1.-). Catalysed by acyl carrier protein: acpP (FPL17_10125).
  Indoleglycerol phosphate <=> Indole. Indoleglycerol phosphate <=> Indole + D-Glyceraldehyde 3-phosphate (R02340, EC 4.2.1.20). Catalysed by tryptophan synthase alpha chain: FPL17_17825; tryptophan synthase beta chain: trpB.
  Acetate <=> Acetyl-CoA. ATP + Acetate + CoA <=> AMP + Diphosphate + Acetyl-CoA (R00235, EC 6.2.1.1). Catalysed by acetyl-CoA synthetase: FPL17_13730, acs (FPL17_15245).
  5,10-Methylenetetrahydrofolate <=> 5-Methyltetrahydrofolate. 5-Methyltetrahydrofolate + NAD+ <=> 5,10-Methylenetetrahydrofolate + NADH + H+ (R07168, EC 1.5.1.54). Catalysed by methylenetetrahydrofolate reductase (NADH): metF (FPL17_08035).
  2-[(2-Aminoethylcarbamoyl)methyl]-2-hydroxybutanedioate <=> 2-[(L-Alanin-3-ylcarbamoyl)methyl]-3-(2-aminoethylcarbamoyl)-2-hydroxypropanoate. ATP + 2-[(2-Aminoethylcarbamoyl)methyl]-2-hydroxybutanedioate + L-2,3-Diaminopropanoate <=> AMP + Diphosphate + 2-[(L-Alanin-3-ylcarbamoyl)methyl]-3-(2-aminoethylcarbamoyl)-2-hydroxypropanoate (R12311, EC 6.3.2.55). Catalysed by 2-[(L-alanin-3-ylcarbamoyl)methyl]-3-(2-aminoethylcarbamoyl)-2-hydroxypropanoate/diaminobutyryl-citryl-ethanolamine synthase: FPL17_05855.
  2-[(L-Alanin-3-ylcarbamoyl)methyl]-3-(2-aminoethylcarbamoyl)-2-hydroxypropanoate <=> Staphyloferrin B. ATP + 2-[(L-Alanin-3-ylcarbamoyl)methyl]-3-(2-aminoethylcarbamoyl)-2-hydroxypropanoate + 2-Oxoglutarate <=> AMP + Diphosphate + Staphyloferrin B (R12312, EC 6.3.2.56). Catalysed by staphyloferrin B/achromobactin synthase: FPL17_05850.
  Thiamin monophosphate <=> Thiamine. Thiamin monophosphate + H2O <=> Thiamine + Orthophosphate (R02135, EC 3.1.3.1, 3.1.3.100). Catalysed by alkaline phosphatase: FPL17_16785, FPL17_16790; ribosome biogenesis GTPase / thiamine phosphate phosphatase: rsgA (FPL17_11585).
  L-Threonine <=> 2-Oxobutanoate. L-Threonine <=> 2-Oxobutanoate + Ammonia (R00996, EC 4.3.1.19). Catalysed by threonine dehydratase: ilvA (FPL17_04560); L-serine/L-threonine ammonia-lyase: FPL17_00110.
  S-Adenosyl-L-homocysteine <=> S-Ribosyl-L-homocysteine. S-Adenosyl-L-homocysteine + H2O <=> S-Ribosyl-L-homocysteine + Adenine (R00194, EC 3.2.2.9). Catalysed by adenosylhomocysteine nucleosidase: FPL17_10455, FPL17_14110.
  7,8-Dihydroneopterin 3'-triphosphate <=> 6-Pyruvoyltetrahydropterin. 7,8-Dihydroneopterin 3'-triphosphate <=> 6-Pyruvoyltetrahydropterin + Triphosphate (R04286, EC 4.2.3.12). Catalysed by 6-pyruvoyltetrahydropterin/6-carboxytetrahydropterin synthase: FPL17_04255.
  Ammonia <=> L-Glutamine. ATP + L-Glutamate + Ammonia <=> ADP + Orthophosphate + L-Glutamine (R00253, EC 6.3.1.2). Catalysed by glutamine synthetase: glnA (FPL17_01185).
  Very-long-chain acyl-CoA <=> Very-long-chain alpha-carboxyacyl-CoA. ATP + Very-long-chain acyl-CoA + HCO3- <=> ADP + Orthophosphate + Very-long-chain alpha-carboxyacyl-CoA (R13256, EC 6.4.1.-). Catalysed by acetyl-CoA/propionyl-CoA/long-chain acyl-CoA carboxylase, biotin carboxylase, biotin carboxyl carrier protein: FPL17_01605.
  (2R)-3-Sulfolactate <=> 3-Sulfopyruvate. (2R)-3-Sulfolactate + NAD+ <=> 3-Sulfopyruvate + NADH + H+ (R07136, EC 1.1.1.37). Catalysed by malate dehydrogenase: FPL17_11785.
  L-Aspartate 4-semialdehyde <=> L-2,4-Diaminobutanoate. L-Glutamate + L-Aspartate 4-semialdehyde <=> 2-Oxoglutarate + L-2,4-Diaminobutanoate (R06977, EC 2.6.1.76). Catalysed by diaminobutyrate-2-oxoglutarate transaminase: FPL17_00775.
  Propanoyl-CoA <=> Propenoyl-CoA. Electron-transferring flavoprotein + Propanoyl-CoA <=> Reduced electron-transferring flavoprotein + Propenoyl-CoA (R04432, EC 1.3.8.1). Catalysed by butyryl-CoA dehydrogenase: FPL17_13725.
  3-Oxopropanoate <=> Acetyl-CoA. 3-Oxopropanoate + CoA + NAD+ <=> Acetyl-CoA + CO2 + NADH + H+ (R00705, EC 1.2.1.18, 1.2.1.27). Catalysed by malonate-semialdehyde dehydrogenase (acetylating) / methylmalonate-semialdehyde dehydrogenase: FPL17_02475, FPL17_06475, FPL17_13740.
  3-Oxopropanoate <=> Acetyl-CoA. 3-Oxopropanoate + CoA + NADP+ <=> Acetyl-CoA + CO2 + NADPH + H+ (R00706, EC 1.2.1.18). Catalysed by malonate-semialdehyde dehydrogenase (acetylating) / methylmalonate-semialdehyde dehydrogenase: FPL17_02475, FPL17_06475, FPL17_13740.
  N-Acylsphingosine <=> Sphingosine. N-Acylsphingosine + H2O <=> Fatty acid + Sphingosine (R01494, EC 3.5.1.23). Catalysed by neutral ceramidase: FPL17_08635.
  Reduced FMN <=> FMN. Reduced FMN + NAD+ <=> FMN + NADH + H+ (R05705, EC 1.5.1.36). Catalysed by 4-hydroxyphenylacetate 3-hydroxylase, reductase component: FPL17_09120.
  5-Carboxymethyl-2-hydroxymuconate <=> 5-Carboxy-2-oxohept-3-enedioate (R04379, EC 5.3.3.10). Catalysed by 5-carboxymethyl-2-hydroxymuconate isomerase: FPL17_07590.
  1-Dephospho-KDO2-lipid A <=> 1-PEtN-KDO2-lipid A. Phosphatidylethanolamine + 1-Dephospho-KDO2-lipid A <=> Diacylglycerol + 1-PEtN-KDO2-lipid A (R12202, EC 2.7.8.43). Catalysed by lipid A ethanolaminephosphotransferase: FPL17_18525.
  GTP <=> (8S)-3',8-Cyclo-7,8-dihydroguanosine 5'-triphosphate. GTP + S-Adenosyl-L-methionine + Reduced acceptor <=> (8S)-3',8-Cyclo-7,8-dihydroguanosine 5'-triphosphate + 5'-Deoxyadenosine + L-Methionine + Acceptor (R09394, EC 4.1.99.22). Catalysed by GTP 3',8-cyclase: moaA (FPL17_06205).
  Precursor Z <=> Molybdopterin. Precursor Z + 2 Thiocarboxy-[sulfur-carrier protein] <=> Molybdopterin + 2 Sulfur-carrier protein (R09395, EC 2.8.1.12). Catalysed by molybdopterin synthase catalytic subunit: FPL17_06195.
  Adenylated molybdopterin <=> Molybdoenzyme molybdenum cofactor. Adenylated molybdopterin + Molybdate <=> Molybdoenzyme molybdenum cofactor + AMP + H2O (R09735, EC 2.10.1.1). Catalysed by molybdopterin molybdotransferase: FPL17_06185.
  Uracil <=> (Z)-3-Ureidoacrylate peracid. Uracil + Reduced FMN + Oxygen <=> (Z)-3-Ureidoacrylate peracid + FMN (R09936, EC 1.14.99.46). Catalysed by flavin reductase: FPL17_10720.
  L-Serine <=> Pyruvate. L-Serine <=> Pyruvate + Ammonia (R00220, EC 4.3.1.17, 4.3.1.19). Catalysed by threonine dehydratase: ilvA; L-serine/L-threonine ammonia-lyase: FPL17_00110.
  8-Amino-7-(carboxyamino)nonanoate <=> Dethiobiotin. 8-Amino-7-(carboxyamino)nonanoate + ATP <=> Dethiobiotin + ADP + Orthophosphate (R12934, EC 6.3.3.3). Catalysed by dethiobiotin synthetase: bioD.
  N-Acetylputrescine <=> N4-Acetylaminobutanal. N-Acetylputrescine + H2O + Oxygen <=> N4-Acetylaminobutanal + Ammonia + Hydrogen peroxide (R04025, EC 1.4.3.4). Catalysed by monoamine oxidase: FPL17_05220.
  (S)-Malate <=> Pyruvate + CO2. (S)-Malate + NADP+ <=> Pyruvate + CO2 + NADPH + H+ (R00216, EC 1.1.1.40). Catalysed by malate dehydrogenase (oxaloacetate-decarboxylating)(NADP+): FPL17_08050.
  Dihydrolipoylprotein <=> Lipoylprotein. Dihydrolipoylprotein + NAD+ <=> Lipoylprotein + NADH + H+ (R03815, EC 1.8.1.4). Catalysed by dihydrolipoyl dehydrogenase: lpdA.
  UDP-alpha-D-galactose <=> UDP-glucose. UDP-glucose <=> UDP-alpha-D-galactose (R00291, EC 5.1.3.2). Catalysed by UDP-glucose 4-epimerase: FPL17_06145, galE (FPL17_13865).
  sn-Glycerol 3-phosphate <=> 1-Acyl-sn-glycerol 3-phosphate. sn-Glycerol 3-phosphate + Acyl-CoA <=> 1-Acyl-sn-glycerol 3-phosphate + CoA (R00851, EC 2.3.1.15). Catalysed by glycerol-3-phosphate O-acyltransferase: plsB (FPL17_16400).
  1,2-Diacyl-sn-glycerol <=> Triacylglycerol. Triacylglycerol + CoA <=> 1,2-Diacyl-sn-glycerol + Acyl-CoA (R02251, EC 2.3.1.20). Catalysed by wax synthase / diacylglycerol O-acyltransferase: FPL17_18360.
  (S)-1-Pyrroline-5-carboxylate <=> L-Proline. L-Proline + NAD+ <=> (S)-1-Pyrroline-5-carboxylate + NADH + H+ (R01248, EC 1.5.1.2). Catalysed by pyrroline-5-carboxylate reductase: FPL17_11085.
  UDP-N-acetyl-D-galactosamine <=> UDP-N-acetyl-D-galactosaminuronic acid. UDP-N-acetyl-D-galactosamine + 2 NAD+ + H2O <=> UDP-N-acetyl-D-galactosaminuronic acid + 2 NADH + 2 H+ (R06894, EC 1.1.1.-). Catalysed by UDP-N-acetyl-D-glucosamine/UDP-N-acetyl-D-galactosamine dehydrogenase: tviB.
  Prephenate <=> 3-(4-Hydroxyphenyl)pyruvate. Prephenate + NAD+ <=> 3-(4-Hydroxyphenyl)pyruvate + CO2 + NADH + H+ (R01728, EC 1.3.1.12). Catalysed by cyclohexadieny/prephenate dehydrogenase / 3-phosphoshikimate 1-carboxyvinyltransferase: FPL17_04025.
  Benzaldehyde <=> Benzoate. Benzaldehyde + NAD+ + H2O <=> Benzoate + NADH + H+ (R01419, EC 1.2.1.28). Catalysed by benzaldehyde dehydrogenase (NAD): FPL17_05925.
  L-Arogenate <=> L-Phenylalanine. L-Arogenate <=> L-Phenylalanine + H2O + CO2 (R00691, EC 4.2.1.51). Catalysed by chorismate mutase / prephenate dehydratase: pheA.
  Nitrite <=> Ammonia. Ammonia + 3 NAD+ + 2 H2O <=> Nitrite + 3 NADH + 3 H+ (R00787, EC 1.7.1.15, 1.7.1.4). Catalysed by nitrite reductase (NADH) large subunit: nirB (FPL17_06380); nitrite reductase [NAD(P)H] large subunit: nirD (FPL17_06375).
  Nitrite <=> Ammonia. Ammonia + 3 NADP+ + 2 H2O <=> Nitrite + 3 NADPH + 3 H+ (R00789, EC 1.7.1.4). Catalysed by nitrite reductase [NAD(P)H] large subunit: nirD.
  D-Glucose 1-phosphate <=> D-Glucose 6-phosphate (R08639, EC 5.4.2.2). Catalysed by phosphomannomutase / phosphoglucomutase: FPL17_09820.
  UDP-N-acetyl-alpha-D-glucosamine <=> UDP-N-acetyl-D-mannosamine (R00420, EC 5.1.3.14). Catalysed by UDP-N-acetylglucosamine 2-epimerase (non-hydrolysing): FPL17_13960.
  Hexadecanoic acid <=> Palmitoyl-CoA. ATP + Hexadecanoic acid + CoA <=> AMP + Palmitoyl-CoA + Diphosphate (R01280, EC 6.2.1.3). Catalysed by long-chain-fatty-acid---CoA ligase: FPL17_13160.
  Ubiquinone + NADH + H+ => Ubiquinol + NAD+. Ubiquinone + NADH + H+ + 4 H+ <=> Ubiquinol + NAD+ + 4 H+ (R11945, EC 7.1.1.2). Catalysed by NADH-quinone oxidoreductase subunit A: FPL17_10650; NADH-quinone oxidoreductase subunit B: FPL17_10645; NADH-quinone oxidoreductase subunit E: nuoE (FPL17_10635); NADH-quinone oxidoreductase subunit F: nuoF (FPL17_10630); NADH-quinone oxidoreductase subunit G: nuoG (FPL17_10625); NADH-quinone oxidoreductase subunit H: nuoH (FPL17_10620); NADH-quinone oxidoreductase subunit I: nuoI (FPL17_10615); NADH-quinone oxidoreductase subunit J: nuoJ (FPL17_10610); NADH-quinone oxidoreductase subunit K: nuoK (FPL17_10605); NADH-quinone oxidoreductase subunit L: nuoL (FPL17_10600); NADH-quinone oxidoreductase subunit M: nuoM (FPL17_10595); NADH-quinone oxidoreductase subunit N: nuoN (FPL17_10590); NADH-quinone oxidoreductase subunit C/D: nuoC (FPL17_10640).
  D-Ribose 5-phosphate <=> 5-Phospho-alpha-D-ribose 1-diphosphate. ATP + D-Ribose 5-phosphate <=> AMP + 5-Phospho-alpha-D-ribose 1-diphosphate (R01049, EC 2.7.6.1). Catalysed by ribose-phosphate pyrophosphokinase: FPL17_10070.
  2-Oxoadipate <=> Glutaryl-CoA. 2-Oxoadipate + CoA + NAD+ <=> Glutaryl-CoA + CO2 + NADH + H+ (R01933, EC 1.2.1.-). Catalysed by dihydrolipoyl dehydrogenase: lpdA; 2-oxoglutarate dehydrogenase E2 component (dihydrolipoamide succinyltransferase): odhB.
  3-Dehydroshikimate <=> 3,4-Dihydroxybenzoate. 3-Dehydroshikimate <=> 3,4-Dihydroxybenzoate + H2O (R01627, EC 4.2.1.118). Catalysed by 3-dehydroshikimate dehydratase: FPL17_02770.
  Cadaverine <=> N-Hydroxycadaverine. Cadaverine + FADH2 + Oxygen <=> N-Hydroxycadaverine + FAD + H2O (R13598, EC 1.14.13.-). Catalysed by putrescine/cadaverine/1,3-diaminopropane N-hydroxylase: FPL17_05865.
  Malonyl-[acyl-carrier protein] + Hexadecanoyl-[acp] <=> 3-Oxostearoyl-[acp]. Hexadecanoyl-[acp] + Malonyl-[acyl-carrier protein] <=> 3-Oxostearoyl-[acp] + Acyl-carrier protein + CO2 (R07762, EC 2.3.1.41). Catalysed by 3-oxoacyl-[acyl-carrier-protein] synthase I: FPL17_09940.
  3-Oxostearoyl-[acp] <=> (3R)-3-Hydroxyoctadecanoyl-[acyl-carrier protein]. 3-Oxostearoyl-[acp] + NADPH + H+ <=> (3R)-3-Hydroxyoctadecanoyl-[acyl-carrier protein] + NADP+ (R07763, EC 1.1.1.100). Catalysed by 3-oxoacyl-[acyl-carrier protein] reductase: FPL17_05175, FPL17_07325, FPL17_09130, fabG, FPL17_15385.
  (3R)-3-Hydroxyoctadecanoyl-[acyl-carrier protein] <=> (2E)-Octadecenoyl-[acp]. (3R)-3-Hydroxyoctadecanoyl-[acyl-carrier protein] <=> (2E)-Octadecenoyl-[acp] + H2O (R07764, EC 2.3.1.-, 4.2.1.-). Catalysed by 3-hydroxyacyl-[acyl-carrier-protein] dehydratase: fabZ.
  (2E)-Octadecenoyl-[acp] <=> Octadecanoyl-[acyl-carrier protein]. (2E)-Octadecenoyl-[acp] + NADH + H+ <=> Octadecanoyl-[acyl-carrier protein] + NAD+ (R07765, EC 1.3.1.9). Catalysed by enoyl-[acyl-carrier protein] reductase I: FPL17_11570.
  Retinol <=> Retinal. Retinol + NAD+ <=> Retinal + NADH + H+ (R02124, EC 1.1.1.1). Catalysed by alcohol dehydrogenase: FPL17_06590, FPL17_18750; S-(hydroxymethyl)glutathione dehydrogenase / alcohol dehydrogenase: FPL17_04755.
  Pantetheine 4'-phosphate <=> Dephospho-CoA. Dephospho-CoA + H2O <=> Pantetheine 4'-phosphate + AMP (R03036, EC 3.6.1.9). Catalysed by nucleoside triphosphate diphosphatase: mazG (FPL17_11250).
  Acetoacetyl-CoA <=> Acetoacetate. Succinyl-CoA + Acetoacetate <=> Succinate + Acetoacetyl-CoA (R00410, EC 2.8.3.5). Catalysed by 3-oxoacid CoA-transferase subunit A: FPL17_18585; 3-oxoacid CoA-transferase subunit B: FPL17_18580.
  Acetoacetyl-CoA <=> (S)-3-Hydroxybutanoyl-CoA. (S)-3-Hydroxybutanoyl-CoA + NADP+ <=> Acetoacetyl-CoA + NADPH + H+ (R01976, EC 1.1.1.157). Catalysed by 3-hydroxybutyryl-CoA dehydrogenase: FPL17_05950, FPL17_09165.
  (S)-3-Hydroxybutanoyl-CoA <=> (R)-3-Hydroxybutanoyl-CoA (R03276, EC 5.1.2.3). Catalysed by 3-hydroxyacyl-CoA dehydrogenase / enoyl-CoA hydratase / 3-hydroxybutyryl-CoA epimerase / enoyl-CoA isomerase: fadB.
  (R)-3-Hydroxybutanoyl-CoA <=> Poly-beta-hydroxybutyrate. n (R)-3-Hydroxybutanoyl-CoA <=> Poly-beta-hydroxybutyrate + n CoA (R04254, EC 2.3.1.304). Catalysed by poly[(R)-3-hydroxyalkanoate] polymerase subunit PhaC: FPL17_11490.
  3-Oxopropanoate <=> beta-Alanine. L-Alanine + 3-Oxopropanoate <=> Pyruvate + beta-Alanine (R00907, EC 2.6.1.18). Catalysed by beta-alanine--pyruvate transaminase: FPL17_02470.
  3-Oxopropanoate <=> beta-Alanine. beta-Alanine + 2-Oxoglutarate <=> 3-Oxopropanoate + L-Glutamate (R00908, EC 2.6.1.19). Catalysed by 4-aminobutyrate aminotransferase: FPL17_02500.
  Propanoyl-CoA <=> Propanoyl phosphate. Propanoyl-CoA + Orthophosphate <=> Propanoyl phosphate + CoA (R00921, EC 2.3.1.8). Catalysed by phosphate acetyltransferase: FPL17_16930.
  Propanoyl-CoA <=> 2-Methylacetoacetyl-CoA. Propanoyl-CoA + Acetyl-CoA <=> CoA + 2-Methylacetoacetyl-CoA (R00927, EC 2.3.1.16). Catalysed by acetyl-CoA acyltransferase: fadA.
  2,5-Dichloro-4-oxohex-2-enedioate <=> 2,5-Dichloro-carboxymethylenebut-2-en-4-olide. 2,5-Dichloro-carboxymethylenebut-2-en-4-olide + H2O <=> 2,5-Dichloro-4-oxohex-2-enedioate (R06835, EC 3.1.1.45). Catalysed by carboxymethylenebutenolidase: FPL17_07550.
  Fumarate <=> L-Aspartate. L-Aspartate <=> Fumarate + Ammonia (R00490, EC 4.3.1.1). Catalysed by aspartate ammonia-lyase: aspA (FPL17_06755).
  L-Glutamate <=> L-Glutamine. L-Glutamine + H2O <=> L-Glutamate + Ammonia (R00256, EC 3.5.1.2, 6.3.5.5). Catalysed by glutaminase: FPL17_08585; carbamoyl-phosphate synthase large subunit: carB; carbamoyl-phosphate synthase small subunit: carA.
  L-Glutamate <=> D-Glutamate (R00260, EC 5.1.1.3). Catalysed by glutamate racemase: murI (FPL17_12310).
  2-Oxoglutarate <=> L-Glutamate. 2 L-Glutamate + NADP+ <=> L-Glutamine + 2-Oxoglutarate + NADPH + H+ (R00114, EC 1.4.1.13). Catalysed by glutamate synthase (NADPH) large chain: gltB; glutamate synthase (NADPH) small chain: FPL17_15910.
  L-Glutamate <=> (S)-1-Pyrroline-5-carboxylate. (S)-1-Pyrroline-5-carboxylate + NAD+ + 2 H2O <=> L-Glutamate + NADH + H+ (R00707, EC 1.2.1.88). Catalysed by RHH-type transcriptional regulator, proline utilization regulon repressor / proline dehydrogenase / delta 1-pyrroline-5-carboxylate dehydrogenase: putA.
  2-Oxoglutarate <=> L-Glutamate. L-Glutamate + NAD+ + H2O <=> 2-Oxoglutarate + Ammonia + NADH + H+ (R00243, EC 1.4.1.3). Catalysed by glutamate dehydrogenase (NAD(P)+): FPL17_02905, FPL17_08930.
  Glyoxylate <=> Glycolate. Glycolate + NADP+ <=> Glyoxylate + NADPH + H+ (R00465, EC 1.1.1.79). Catalysed by glyoxylate/hydroxypyruvate/2-ketogluconate reductase: FPL17_01735.
  (4R)-4-Hydroxy-2-oxoglutarate <=> L-erythro-4-Hydroxyglutamate. L-erythro-4-Hydroxyglutamate + 2-Oxoglutarate <=> (4R)-4-Hydroxy-2-oxoglutarate + L-Glutamate (R05052, EC 2.6.1.1). Catalysed by aspartate aminotransferase: FPL17_01245.
  L-erythro-4-Hydroxyglutamate <=> L-1-Pyrroline-3-hydroxy-5-carboxylate. L-1-Pyrroline-3-hydroxy-5-carboxylate + NAD+ + 2 H2O <=> L-erythro-4-Hydroxyglutamate + NADH + H+ (R04444, EC 1.2.1.88). Catalysed by RHH-type transcriptional regulator, proline utilization regulon repressor / proline dehydrogenase / delta 1-pyrroline-5-carboxylate dehydrogenase: putA.
  L-erythro-4-Hydroxyglutamate <=> L-1-Pyrroline-3-hydroxy-5-carboxylate. L-1-Pyrroline-3-hydroxy-5-carboxylate + NADP+ + 2 H2O <=> L-erythro-4-Hydroxyglutamate + NADPH + H+ (R04445, EC 1.2.1.88). Catalysed by RHH-type transcriptional regulator, proline utilization regulon repressor / proline dehydrogenase / delta 1-pyrroline-5-carboxylate dehydrogenase: putA.
  L-erythro-4-Hydroxyglutamate <=> L-4-Hydroxyglutamate semialdehyde. L-erythro-4-Hydroxyglutamate + NADH + H+ <=> L-4-Hydroxyglutamate semialdehyde + NAD+ + H2O (R05051, EC 1.2.1.88). Catalysed by RHH-type transcriptional regulator, proline utilization regulon repressor / proline dehydrogenase / delta 1-pyrroline-5-carboxylate dehydrogenase: putA.
  Hydroxypyruvate <=> 2-Hydroxy-3-oxopropanoate (R01394, EC 5.3.1.22). Catalysed by hydroxypyruvate isomerase: FPL17_11300.
  Pyruvate <=> (S)-Lactate. (S)-Lactate + 2 Ferricytochrome c <=> Pyruvate + 2 Ferrocytochrome c + 2 H+ (R00196, EC 1.1.2.3). Catalysed by L-lactate dehydrogenase (cytochrome): FPL17_13845.
  Acetate <=> Acetyl adenylate. ATP + Acetate <=> Diphosphate + Acetyl adenylate (R00316, EC 6.2.1.1). Catalysed by acetyl-CoA synthetase: FPL17_13730, acs.
  Acetyl adenylate <=> Acetyl-CoA. Acetyl adenylate + CoA <=> AMP + Acetyl-CoA (R00236, EC 6.2.1.1). Catalysed by acetyl-CoA synthetase: FPL17_13730, acs.
  Acetaldehyde <=> Acetate. Acetaldehyde + NADP+ + H2O <=> Acetate + NADPH + H+ (R00711, EC 1.2.1.-). Catalysed by aldehyde dehydrogenase: FPL17_07610.
  (R)-Lactate <=> Methylglyoxal. (R)-Lactate <=> Methylglyoxal + H2O (R09796, EC 4.2.1.130). Catalysed by D-lactate dehydratase / protein deglycase: hchA (FPL17_04795).
  Pyruvate <=> Acetyl-CoA. Pyruvate + CoA + NAD+ <=> Acetyl-CoA + CO2 + NADH + H+ (R00209, EC 1.2.1.104). Catalysed by pyruvate dehydrogenase E1 component: aceE (FPL17_15150); dihydrolipoyl dehydrogenase: lpdA; pyruvate dehydrogenase E2 component (dihydrolipoyllysine-residue acetyltransferase): FPL17_15155.
  Pyruvate <=> (R)-Lactate. (R)-Lactate + NAD+ <=> Pyruvate + NADH + H+ (R00704, EC 1.1.1.28). Catalysed by D-lactate dehydrogenase (quinone): FPL17_13840.
  Pyruvate <=> L-Cysteine. L-Cysteine + H2O <=> Hydrogen sulfide + Pyruvate + Ammonia (R00782, EC 4.4.1.13). Catalysed by cysteine-S-conjugate beta-lyase: FPL17_16440.
  L-Cystine <=> Thiocysteine. L-Cystine + H2O <=> Pyruvate + Ammonia + Thiocysteine (R02408, EC 4.4.1.13). Catalysed by cysteine-S-conjugate beta-lyase: FPL17_16440.
  L-Cysteate <=> 3-Sulfopyruvate. L-Cysteate + 2-Oxoglutarate <=> 3-Sulfopyruvate + L-Glutamate (R02433, EC 2.6.1.1). Catalysed by aspartate aminotransferase: FPL17_01245.
  D-Alanine <=> D-Alanyl-D-alanine. ATP + 2 D-Alanine <=> ADP + Orthophosphate + D-Alanyl-D-alanine (R01150, EC 6.3.2.4). Catalysed by D-alanine-D-alanine ligase: ddlA (FPL17_15040), FPL17_15115.
  Pyruvate <=> Mercaptopyruvate. Mercaptopyruvate + Thioredoxin <=> Hydrogen sulfide + Pyruvate + Thioredoxin disulfide (R03105, EC 2.8.1.2). Catalysed by thiosulfate/3-mercaptopyruvate sulfurtransferase: FPL17_14800.
  3-Sulfinylpyruvate <=> 3-Sulfino-L-alanine. 3-Sulfino-L-alanine + 2-Oxoglutarate <=> 3-Sulfinylpyruvate + L-Glutamate (R02619, EC 2.6.1.1). Catalysed by aspartate aminotransferase: FPL17_01245.
  3-Sulfino-L-alanine <=> Sulfur dioxide. 3-Sulfino-L-alanine <=> L-Alanine + Sulfur dioxide (R00863, EC 4.1.1.12). Catalysed by aspartate 4-decarboxylase: FPL17_02705.
  L-Cysteine + [Enzyme]-cysteine <=> [Enzyme]-S-sulfanylcysteine. [Enzyme]-cysteine + L-Cysteine <=> [Enzyme]-S-sulfanylcysteine + L-Alanine (R07460, EC 2.8.1.7). Catalysed by cysteine desulfurase: FPL17_07445.
  Pyruvate <=> (R)-Lactate. (R)-Lactate + Quinone <=> Pyruvate + Hydroquinone (R11591, EC 1.1.5.12). Catalysed by D-lactate dehydrogenase (quinone): FPL17_13840.
  Mercaptopyruvate <=> L-Cysteine. L-Cysteine + 2-Oxoglutarate <=> Mercaptopyruvate + Glutamate (R00896, EC 2.6.1.1). Catalysed by aspartate aminotransferase: FPL17_01245.
  Oxaloacetate <=> L-Aspartate. L-Aspartate + H2O + Oxygen <=> Oxaloacetate + Ammonia + Hydrogen peroxide (R00357, EC 1.4.3.16). Catalysed by L-aspartate oxidase: nadB.
  2-Oxoglutarate <=> Succinyl-CoA. 2-Oxoglutarate + CoA + NAD+ <=> Succinyl-CoA + CO2 + NADH + H+ (R08549, EC 1.2.1.105). Catalysed by 2-oxoglutarate dehydrogenase E1 component: FPL17_18845; dihydrolipoyl dehydrogenase: lpdA; 2-oxoglutarate dehydrogenase E2 component (dihydrolipoamide succinyltransferase): odhB.
  D-Glutamate <=> D-Glutamine. D-Glutamine + H2O <=> D-Glutamate + Ammonia (R01579, EC 3.5.1.2). Catalysed by glutaminase: FPL17_08585.
  2-Methylpropanoyl-CoA <=> 2-Methylprop-2-enoyl-CoA. 2-Methylpropanoyl-CoA + Acceptor <=> 2-Methylprop-2-enoyl-CoA + Reduced acceptor (R02661, EC 1.3.8.1, 1.3.8.7). Catalysed by butyryl-CoA dehydrogenase: FPL17_13725; acyl-CoA dehydrogenase: FPL17_06015, FPL17_14290, FPL17_17070.
  2-Methylprop-2-enoyl-CoA <=> (S)-3-Hydroxyisobutyryl-CoA. 2-Methylprop-2-enoyl-CoA + H2O <=> (S)-3-Hydroxyisobutyryl-CoA (R04224, EC 4.2.1.17). Catalysed by enoyl-CoA hydratase: FPL17_05960, FPL17_13720; 3-hydroxyacyl-CoA dehydrogenase / enoyl-CoA hydratase / 3-hydroxybutyryl-CoA epimerase / enoyl-CoA isomerase: fadB.
  (S)-3-Hydroxyisobutyrate <=> (S)-Methylmalonate semialdehyde. (S)-3-Hydroxyisobutyrate + NAD+ <=> (S)-Methylmalonate semialdehyde + NADH + H+ (R05066, EC 1.1.1.31). Catalysed by 3-hydroxyisobutyrate dehydrogenase: FPL17_05620, FPL17_13595, mmsB (FPL17_13735).
  (S)-Methylmalonate semialdehyde <=> Propanoyl-CoA. (S)-Methylmalonate semialdehyde + CoA + NAD+ <=> Propanoyl-CoA + CO2 + NADH + H+ (R00935, EC 1.2.1.27). Catalysed by malonate-semialdehyde dehydrogenase (acetylating) / methylmalonate-semialdehyde dehydrogenase: FPL17_02475, FPL17_06475, FPL17_13740.
